One subsystem of GCA_000024945.1 (dienerlab/2026_strain_course), a genome-scale metabolic model of an organism or community that the file does not name: 5 reactions and 5 genes.

- H2O + CO2 + NH3 + 2 ATP => Phosphate + 3 H+ + 2 ADP + Carbamoylphosphate in the cytosol. Carbon-dioxide:ammonia ligase (ADP-forming,carbamate-phosphorylating) (EC 6.3.4.16), encoded by CP001820_1_568. KEGG R00149; MetaNetX MNXR96884.
- Carbamoylphosphate + Ornithine => Phosphate + H+ + Citrulline in the cytosol. Carbamoyl-phosphate:L-ornithine carbamoyltransferase (EC 2.1.3.3), encoded by CP001820_1_1309. KEGG R01398; MetaNetX MNXR102137.
- ATP + L-Aspartate + Citrulline => PPi + 2 H+ + AMP + L-Argininosuccinate in the cytosol. L-Citrulline:L-aspartate ligase (AMP-forming) (EC 6.3.4.5), encoded by CP001820_1_1569. MetaNetX MNXR95949.
- L-Argininosuccinate <=> Fumarate + L-Arginine in the cytosol. 2-(Nomega-L-arginino)succinate arginine-lyase (fumarate-forming) (EC 4.3.2.1), encoded by CP001820_1_1568. MetaNetX MNXR95948.
- NH3 + 2 ATP + H2CO3 => Phosphate + 2 H+ + 2 ADP + Carbamoylphosphate in the cytosol. rxn07456 (EC 6.3.5.5), encoded by CP001820_1_567 and CP001820_1_568. KEGG R07641; MetaNetX MNXR96486.

Subsystem: urea cycle